Pantoea.dispersa_27_model (LanCong07/maize): Nucleotide Salvage Pathway
Organism: Pantoea dispersa
39 reactions and 10 genes.
The model file names no subsystems; reactions are grouped by the subsystem or pathway that their identifiers have in BiGG, VMH, KEGG or MetaCyc, so a group may be only a fragment of its pathway.

1. 2',3'-cyclic-nucleotide phosphodiesterase (UMP) (periplasm), EC 3.1.4.16
   2',3'-Cyclic UMP + H2O → 3 UMP + H+  (periplasm)
   Genes: bin2_fa_155

2. 3'-nucleotidase (UMP) (periplasm), EC 3.1.3.6
   3 UMP + H2O → Phosphate + Uridine  (periplasm)
   Genes: bin2_fa_155

3. 2',3'-cyclic-nucleotide phosphodiesterase (CMP) (periplasm), EC 3.1.4.16
   2',3'-Cyclic CMP + H2O → 3 CMP + H+  (periplasm)
   Genes: bin2_fa_155

4. 3'-nucleotidase (CMP) (periplasm), EC 3.1.3.6
   3 CMP + H2O → Cytidine + Phosphate  (periplasm)
   Genes: bin2_fa_155

5. 2',3'-cyclic-nucleotide phosphodiesterase (AMP) (periplasm), EC 3.1.4.16
   2',3'-Cyclic AMP + H2O → 3 AMP + H+  (periplasm)
   Genes: bin2_fa_155

6. 3'-nucleotidase (AMP) (periplasm), EC 3.1.3.6
   3 AMP + H2O → Adenosine + Phosphate  (periplasm)
   Genes: bin2_fa_155

7. 2',3'-cyclic-nucleotide phosphodiesterase (GMP) (periplasm), EC 3.1.4.16
   2',3'-Cyclic GMP + H2O → Guanosine 3 phosphate + H+  (periplasm)
   Genes: bin2_fa_155

8. 3'-nucleotidase (GMP) (periplasm), EC 3.1.3.6
   Guanosine 3 phosphate + H2O → Guanosine + Phosphate  (periplasm)
   Genes: bin2_fa_155

9. Adenylate kinase, EC 2.7.4.3
   AMP + ATP ⇌ 2 ADP  (cytosol)

10. Adentylate kinase (GTP), EC 2.7.4.10, 2.7.4.4
   AMP + GTP ⇌ ADP + GDP  (cytosol)

11. Adenylate cyclase, EC 4.6.1.1
   ATP → CAMP + Diphosphate  (cytosol)
   Genes: bin2_fa_34

12. 3',5'-cyclic-nucleotide phosphodiesterase, EC 3.1.4.17, 3.1.4.53
   CAMP + H2O → AMP + H+  (cytosol)

13. Adenine phosphoribosyltransferase, EC 2.4.2.7, 2.4.2.8
   Adenine + 5-Phospho-alpha-D-ribose 1-diphosphate → AMP + Diphosphate  (cytosol)

14. Cytidylate kinase (CMP), EC 2.7.4.14, 2.7.4.25
   ATP + CMP ⇌ ADP + CDP  (cytosol)

15. Nucleoside-diphosphate kinase (ATP:CDP), EC 2.7.4.6
   ATP + CDP ⇌ ADP + CTP  (cytosol)

16. Ribonucleoside-triphosphate reductase (CTP) (flavodoxin)
   CTP + Flavodoxin (reduced) - obsolete → DCTP + Flavodoxin (oxidized) - obsolete + H2O  (cytosol)
   Genes: bin2_fa_180

17. Nucleoside-diphosphate kinase (ATP:dCDP), EC 2.7.4.6
   ATP + DCDP ⇌ ADP + DCTP  (cytosol)

18. Ribonucleoside-diphosphate reductase (CDP), EC 1.17.4.1
   CDP + Reduced thioredoxin → DCDP + H2O + Oxidized thioredoxin  (cytosol)
   Genes: bin2_fa_90

19. Diguanylate cyclase
   2 GTP → Cyclic diguanosine monophosphate + 2 Diphosphate  (cytosol)
   Genes: bin2_fa_48 or bin2_fa_52

20. DTMP kinase, EC 2.7.4.12, 2.7.4.13, 2.7.4.9
   ATP + DTMP ⇌ ADP + DTDP  (cytosol)

21. Nucleoside-diphosphate kinase (ATP:dTDP), EC 2.7.4.6
   ATP + DTDP ⇌ ADP + DTTP  (cytosol)

22. Deoxyuridine phosphorylase, EC 2.4.2.1, 2.4.2.2, 2.4.2.3, 2.4.2.4
   Deoxyuridine + Phosphate ⇌ 2-Deoxy-D-ribose 1-phosphate + Uracil  (cytosol)
   Genes: bin2_fa_122

23. Thymidine phosphorylase, EC 2.4.2.2, 2.4.2.4
   Phosphate + Thymidine ⇌ 2-Deoxy-D-ribose 1-phosphate + Thymine  (cytosol)
   Genes: bin2_fa_122

24. Hypoxanthine dehydrogenase, EC 1.17.1.4
   H2O + Hypoxanthine + NAD+ → H+ + NADH + Xanthine  (cytosol)

25. Xanthine dehydrogenase, EC 1.17.1.4
   H2O + NAD+ + Xanthine → H+ + NADH + Urate  (cytosol)
   Genes: bin2_fa_151

26. Linear diguanylate phosphodiesterase
   5-Phosphoguanylyl(3->5)guanosine + H2O → 2 GMP + H+  (cytosol)
   Genes: bin2_fa_60

27. Guanylate kinase (GMP:ATP), EC 2.7.4.8
   ATP + GMP ⇌ ADP + GDP  (cytosol)

28. Nucleoside-diphosphate kinase (ATP:UDP), EC 2.7.4.6
   ATP + UDP ⇌ ADP + UTP  (cytosol)

29. Ribonucleoside-triphosphate reductase (UTP) (flavodoxin)
   Flavodoxin (reduced) - obsolete + UTP → DUTP + Flavodoxin (oxidized) - obsolete + H2O  (cytosol)
   Genes: bin2_fa_180

30. Nucleoside-triphosphatase (GTP), EC 3.6.1.15, 3.6.1.5, 3.6.5.1, 3.6.5.2, 3.6.5.3, 3.6.5.4, 3.6.5.5, 3.6.5.6
   GTP + H2O → GDP + H+ + Phosphate  (cytosol)
   Genes: bin2_fa_154

31. Ribonucleoside-diphosphate reductase (ADP), EC 1.17.4.1
   ADP + Reduced thioredoxin → DADP + H2O + Oxidized thioredoxin  (cytosol)
   Genes: bin2_fa_90

32. Nucleoside-diphosphate kinase (ATP:dADP), EC 2.7.4.6
   ATP + DADP ⇌ ADP + DATP  (cytosol)

33. Ribonucleoside-diphosphate reductase (GDP), EC 1.17.4.1
   GDP + Reduced thioredoxin → DGDP + H2O + Oxidized thioredoxin  (cytosol)
   Genes: bin2_fa_90

34. Nucleoside-diphosphate kinase (ATP:dGDP), EC 2.7.4.6
   ATP + DGDP ⇌ ADP + DGTP  (cytosol)

35. Ribonucleoside-diphosphate reductase (UDP), EC 1.17.4.1
   Reduced thioredoxin + UDP → DUDP + H2O + Oxidized thioredoxin  (cytosol)
   Genes: bin2_fa_90

36. Uridylate kinase (dUMP), EC 2.7.4.13, 2.7.4.4, 2.7.4.9
   ATP + DUMP ⇌ ADP + DUDP  (cytosol)

37. Ribonucleoside-triphosphate reductase (ATP) (flavodoxin)
   ATP + Flavodoxin (reduced) - obsolete → DATP + Flavodoxin (oxidized) - obsolete + H2O  (cytosol)
   Genes: bin2_fa_180

38. Ribonucleoside-triphosphate reductase (GTP) (flavodoxin)
   Flavodoxin (reduced) - obsolete + GTP → DGTP + Flavodoxin (oxidized) - obsolete + H2O  (cytosol)
   Genes: bin2_fa_180

39. UMP kinase, EC 2.7.4.14, 2.7.4.22, 2.7.4.4
   ATP + UMP ⇌ ADP + UDP  (cytosol)